One subsystem of succinateanerobicNO3 (SBRG/MetPath), a genome-scale metabolic model of Escherichia coli str. K-12 substr. MG1655: 219 reactions and 179 genes (part 2 of 2).

105. Uroporphyrinogen decarboxylase (uroporphyrinogen III), EC 4.1.1.37
   4 H+ + Uroporphyrinogen III → 4 CO2 + Coproporphyrinogen III  (cytosol)
   Genes: hemE [b3997]

106. Coproporphyrinogen oxidase (O2 required), EC 1.3.3.3
   Coproporphyrinogen III + 2 H+ + O2 → 2 CO2 + 2 H2O + Protoporphyrinogen IX  (cytosol)
   Genes: hemF [b2436]

107. Protoporphyrinogen oxidase (aerobic), EC 1.3.3.4
   1.5 O2 + Protoporphyrinogen IX → 3 H2O + Protoporphyrin  (cytosol)
   Genes: hemG [b3850]

108. Protoporphyrinogen oxidase (anaerobic), EC 1.3.3.4
   3 Fumarate + Protoporphyrinogen IX → Protoporphyrin + 3 Succinate  (cytosol)
   Genes: hemG [b3850]

109. Oxygen Independent coproporphyrinogen-III oxidase, EC 1.3.98.3, 1.3.99.22
   2 S-Adenosyl-L-methionine + Coproporphyrinogen III → 2 CO2 + 2 5'-Deoxyadenosine + 2 L-Methionine + Protoporphyrinogen IX  (cytosol)
   Genes: hemN [b3867]

110. O-Phospho-4-hydroxy-L-threonine:2-oxoglutarate aminotransferase, EC 2.6.1.52
   L-Glutamate + 2-Oxo-3-hydroxy-4-phosphobutanoate ⇌ 2-Oxoglutarate + O-Phospho-4-hydroxy-L-threonine  (cytosol)
   Genes: serC [b0907]

111. 2-succinyl-5-enolpyruvyl-6-hydroxy-3-cyclohexene-1-carboxylate synthase, EC 2.2.1.9
   2-Oxoglutarate + H+ + Isochorismate → 2-succinyl-5-enolpyruvyl-6-hydroxy-3-cyclohexene-1-carboxylate + CO2  (cytosol)
   Genes: menD [b2264]

112. 2-succinyl-6-hydroxy-2,4-cyclohexadiene 1-carboxylate synthase, EC 4.2.99.20
   2-succinyl-5-enolpyruvyl-6-hydroxy-3-cyclohexene-1-carboxylate → 2-Succinyl-6-hydroxy-2,4-cyclohexadiene-1-carboxylate + Pyruvate  (cytosol)
   Genes: menH [b2263]

113. O-succinylbenzoate-CoA synthase, EC 4.2.1.113
   2-Succinyl-6-hydroxy-2,4-cyclohexadiene-1-carboxylate → H2O + O-Succinylbenzoate  (cytosol)
   Genes: menC [b2261]

114. O-succinylbenzoate-CoA ligase, EC 6.2.1.26
   ATP + CoA + O-Succinylbenzoate → AMP + Diphosphate + O-Succinylbenzoyl-CoA  (cytosol)
   Genes: menE [b2260]

115. 1,4-dihydroxy-2-napthoyl-CoA synthase
   H+ + O-Succinylbenzoyl-CoA → 1,4-dihydroxy-2-napthoyl-CoA + H2O  (cytosol)
   Genes: menB [b2262]

116. 1,4-dihydroxy-2-napthoyl-CoA thioesterase
   1,4-dihydroxy-2-napthoyl-CoA + H2O → CoA + 1,4-Dihydroxy-2-naphthoate + H+  (cytosol)
   Genes: ybgC [b0736]

117. 4-Hydroxy-L-threonine synthase, EC 4.2.3, 4.2.3.1
   H2O + O-Phospho-4-hydroxy-L-threonine → 4-Hydroxy-L-threonine + Phosphate  (cytosol)
   Genes: thrC [b0004]

118. 4-amino-2-methyl-5-phosphomethylpyrimidine synthetase
   5-amino-1-(5-phospho-D-ribosyl)imidazole + H2O + NAD+ → 4-Amino-2-methyl-5-phosphomethylpyrimidine + 2 Formate + 3 H+ + NADH  (cytosol)
   Genes: thiC [b3994]

119. Phosphomethylpyrimidine kinase, EC 2.7.4.7
   4-Amino-2-methyl-5-phosphomethylpyrimidine + ATP → 2-Methyl-4-amino-5-hydroxymethylpyrimidine diphosphate + ADP  (cytosol)
   Genes: thiD [b2103]

120. 2-Methyl-4-amino-5-hydroxymethylpyrimidine diphosphatase
   2-Methyl-4-amino-5-hydroxymethylpyrimidine diphosphate + H2O → 4-Amino-2-methyl-5-phosphomethylpyrimidine + H+ + Phosphate  (cytosol)
   Genes: cof [b0446] or nudJ [b1134]

121. Aspartate 1-decarboxylase, EC 4.1.1.11, 4.1.1.15
   L-Aspartate + H+ → Beta-Alanine + CO2  (cytosol)
   Genes: panD [b0131]

122. Pantothenate synthase, EC 6.3.2.1
   Beta-Alanine + ATP + (R)-Pantoate → AMP + H+ + (R)-Pantothenate + Diphosphate  (cytosol)
   Genes: panC [b0133]

123. Pantothenate kinase, EC 2.7.1.33
   ATP + (R)-Pantothenate → D-4'-Phosphopantothenate + ADP + H+  (cytosol)
   Genes: coaA [b3974]

124. Phosphopantothenate-cysteine ligase, EC 6.3.2.5
   D-4'-Phosphopantothenate + CTP + L-Cysteine → N-((R)-4-Phosphopantothenoyl)-L-cysteine + CMP + H+ + Diphosphate  (cytosol)
   Genes: dfp [b3639]

125. Phosphopantothenoylcysteine decarboxylase, EC 4.1.1.36
   N-((R)-4-Phosphopantothenoyl)-L-cysteine + H+ → CO2 + Pantetheine 4'-phosphate  (cytosol)
   Genes: dfp [b3639]

126. Pantetheine-phosphate adenylyltransferase, EC 2.7.7.3
   ATP + H+ + Pantetheine 4'-phosphate → Dephospho-CoA + Diphosphate  (cytosol)
   Genes: coaD [b3634]

127. Dephospho-CoA kinase, EC 2.7.1.24
   ATP + Dephospho-CoA → ADP + CoA + H+  (cytosol)
   Genes: coaE [b0103]

128. Triphosphoribosyl-dephospho-CoA synthase, EC 2.4.2.52
   ATP + Dephospho-CoA → 2'-(5''-triphosphoribosyl)-3'-dephospho-CoA + Adenine  (cytosol)
   Genes: citG [b0613]

129. L-aspartate oxidase
   L-Aspartate + Ubiquinone-8 → H+ + Iminoaspartate + Ubiquinol-8  (cytosol)
   Genes: nadB [b2574]

130. Quinolinate synthase, EC 2.5.1.72
   Dihydroxyacetone phosphate + Iminoaspartate → 2 H2O + Phosphate + Quinolinate  (cytosol)
   Genes: nadA [b0750]

131. Nicotinate-nucleotide diphosphorylase (carboxylating), EC 2.4.2.19
   2 H+ + 5-Phospho-alpha-D-ribose 1-diphosphate + Quinolinate → CO2 + Nicotinate D-ribonucleotide + Diphosphate  (cytosol)
   Genes: nadC [b0109]

132. Nicotinate-nucleotide dimethylbenzimidazole phosphoribosyltransferase, EC 2.4.2.21
   5,6-Dimethylbenzimidazole + Nicotinate D-ribonucleotide → N1-(5-Phospho-alpha-D-ribosyl)-5,6-dimethylbenzimidazole + H+ + Nicotinate  (cytosol)
   Genes: cobT [b1991]

133. Alpha-ribazole 5-phosphate phosphatase, EC 3.1.3.73
   N1-(5-Phospho-alpha-D-ribosyl)-5,6-dimethylbenzimidazole + H2O → Phosphate + N1-(alpha-D-ribosyl)-5,6-dimethylbenzimidazole  (cytosol)
   Genes: cobC [b0638]

134. Adenosylcobalamin 5'-phosphate synthase, EC 2.7.8.26
   Adenosine-GDP-cobinamide + N1-(alpha-D-ribosyl)-5,6-dimethylbenzimidazole → Adenosylcobalamin + GMP + H+  (cytosol)
   Genes: cobS [b1992]

135. Cob(I)alamin adenosyltransferase, EC 2.5.1.17
   ATP + Cob(I)alamin + H+ ⇌ Adenosylcobalamin + Inorganic triphosphate  (cytosol)
   Genes: btuR [b1270]

136. Cobinamide adenyltransferase, EC 2.5.1.17
   ATP + Cobinamide + H+ ⇌ Adenosyl cobinamide + Inorganic triphosphate  (cytosol)
   Genes: btuR [b1270]

137. Adenosyl cobinamide kinase, EC 2.7.1.156
   Adenosyl cobinamide + ATP → Adenosyl cobinamide phosphate + ADP + H+  (cytosol)
   Genes: cobU [b1993]

138. Adenosyl cobinamide phosphate guanyltransferase, EC 2.7.7.62
   Adenosyl cobinamide phosphate + GTP + H+ → Adenosine-GDP-cobinamide + Diphosphate  (cytosol)
   Genes: cobU [b1993]

139. Nicotinic acid mononucleotide pyrophosphorylase, EC 6.3.4.21
   ATP + H2O + Nicotinate + 5-Phospho-alpha-D-ribose 1-diphosphate → ADP + Nicotinate D-ribonucleotide + Phosphate + Diphosphate  (cytosol)
   Genes: pncB [b0931]

140. L-aspartate oxidase
   L-Aspartate + Menaquinone 8 → H+ + Iminoaspartate + Menaquinol 8  (cytosol)
   Genes: nadB [b2574]

141. L-aspartate oxidase, EC 1.5.99
   L-Aspartate + Fumarate → H+ + Iminoaspartate + Succinate  (cytosol)
   Genes: nadB [b2574]

142. L-aspartate oxidase, EC 1.4.3.16
   L-Aspartate + O2 → H+ + Hydrogen peroxide + Iminoaspartate  (cytosol)
   Genes: nadB [b2574]

143. Biotin sulfoxide reductase
   D-biotin d-sulfoxide + H+ + NADH → Biotin + H2O + NAD+  (cytosol)
   Genes: bisC [b3551]

144. Biotin sulfoxide reductase, EC 1.-.-.-
   D-biotin d-sulfoxide + H+ + NADPH → Biotin + H2O + NADP+  (cytosol)
   Genes: bisC [b3551]

145. Chorismate pyruvate lyase, EC 4.1.3.40
   Chorismate → 4-Hydroxybenzoate + Pyruvate  (cytosol)
   Genes: ubiC [b4039]

146. Cyclic pyranopterin monophosphate synthase, EC 4.1.99.18
   GTP + H2O → Cyclic pyranopterin monophosphate + Diphosphate  (cytosol)
   Genes: moaA [b0781] and moaC [b0783]

147. 3,4-Dihydroxy-2-butanone-4-phosphate synthase, EC 4.1.99.12
   D-Ribulose 5-phosphate → 3,4-dihydroxy-2-butanone 4-phosphate + Formate + H+  (cytosol)
   Genes: ribB [b3041]

148. Riboflavin synthase, EC 2.5.1.78, 2.5.1.9
   4-(1-D-Ribitylamino)-5-aminouracil + 3,4-dihydroxy-2-butanone 4-phosphate → 6,7-Dimethyl-8-(1-D-ribityl)lumazine + 2 H2O + Phosphate  (cytosol)
   Genes: ribC [b1662]

149. Riboflavin synthase, EC 2.5.1.9
   2 6,7-Dimethyl-8-(1-D-ribityl)lumazine → 4-(1-D-Ribitylamino)-5-aminouracil + Riboflavin  (cytosol)
   Genes: ribE [b0415]

150. Flavin reductase, EC 1.5.1.30, 1.5.1.41
   H+ + NADPH + Riboflavin → NADP+ + Reduced riboflavin  (cytosol)
   Genes: fre [b3844] or (cysI [b2763] and cysJ [b2764])

151. Flavin reductase (NAD), EC 1.5.1.36, 1.5.1.41
   H+ + NADH + Riboflavin → NAD+ + Reduced riboflavin  (cytosol)
   Genes: fre [b3844]

152. Riboflavin kinase, EC 2.7.1.26
   ATP + Riboflavin → ADP + FMN + H+  (cytosol)
   Genes: ribF [b0025]

153. FMN adenylyltransferase, EC 2.7.7.2
   ATP + FMN + H+ → FAD + Diphosphate  (cytosol)
   Genes: ribF [b0025]

154. FMN reductase, EC 1.5.1.-, 1.5.1.36, 1.5.1.39
   FMN + H+ + NADH → Reduced FMN + NAD+  (cytosol)
   Genes: ssuE [b0937] or fre [b3844]

155. FMN reductase, EC 1.5.1.-, 1.5.1.38, 1.5.1.39
   FMN + H+ + NADPH → Reduced FMN + NADP+  (cytosol)
   Genes: fre [b3844] or ssuE [b0937] or (cysI [b2763] and cysJ [b2764])

156. 2,3-dihydroxybenzoylserine hydrolase
   2,3-dihydroxybenzoylserine + H2O → 2,3-Dihydroxybenzoate + L-Serine  (cytosol)

157. 2,3-dihydro-2,3-dihydroxybenzoate dehydrogenase, EC 1.3.1.28
   2,3-Dihydro-2,3-dihydroxybenzoate + NAD+ ⇌ 2,3-Dihydroxybenzoate + H+ + NADH  (cytosol)
   Genes: entA [b0596]

158. 2,3-dihydroxybenzoate adenylate synthase, EC 2.7.7.58
   2,3-Dihydroxybenzoate + ATP + H+ → (2,3-Dihydroxybenzoyl)adenylate + Diphosphate  (cytosol)
   Genes: entE [b0594]

159. Enterochelin synthase
   3 (2,3-Dihydroxybenzoyl)adenylate + 3 L-seryl-AMP → 6 AMP + Enterochelin + 9 H+  (cytosol)
   Genes: entD [b0583]

160. (L-seryl)adenylate synthase
   ATP + H+ + L-Serine ⇌ Diphosphate + L-seryl-AMP  (cytosol)
   Genes: entF [b0586]

161. 1-Deoxy-D-xylulose kinase, EC 2.7.1
   ATP + 1-deoxy-D-xylulose → ADP + 1-deoxy-D-xylulose 5-phosphate + H+  (cytosol)
   Genes: xylB [b3564]

162. Erythrose 4-phosphate dehydrogenase, EC 1.2.1.72
   D-Erythrose 4-phosphate + H2O + NAD+ ⇌ 4-Phospho-D-erythronate + 2 H+ + NADH  (cytosol)
   Genes: epd [b2927] or gapA [b1779]

163. Erythronate 4-phosphate (4per) dehydrogenase, EC 1.1.1.290
   4-Phospho-D-erythronate + NAD+ ⇌ H+ + NADH + 2-Oxo-3-hydroxy-4-phosphobutanoate  (cytosol)
   Genes: pdxB [b2320]

164. FAD reductase, EC 1.5.1.36, 1.5.1.37, 1.5.1.45
   FAD + H+ + NADH → FADH2 + NAD+  (cytosol)
   Genes: fre [b3844]

165. FAD reductase, EC 1.5.1.30, 1.5.1.45
   FAD + H+ + NADPH → FADH2 + NADP+  (cytosol)
   Genes: cysI [b2763] and cysJ [b2764]

166. GDP diphosphokinase, EC 2.7.6.5
   ATP + GDP → AMP + H+ + Guanosine 3',5'-bis(diphosphate)  (cytosol)
   Genes: relA [b2784] or spoT [b3650]

167. Guanosine-3',5'-bis(diphosphate) 3'-diphosphatase, EC 3.1.7.2
   H2O + Guanosine 3',5'-bis(diphosphate) → GDP + Diphosphate  (cytosol)
   Genes: spoT [b3650]

168. Glutathione hydralase (periplasmic), EC 3.4.19, 3.4.19.13
   Reduced glutathione + H2O → Cys-Gly + L-Glutamate  (periplasm)
   Genes: ggt [b3447]

169. GTP cyclohydrolase I, EC 3.5.4.16
   GTP + H2O → 2-Amino-4-hydroxy-6-(erythro-1,2,3-trihydroxypropyl)dihydropteridine triphosphate + Formate + H+  (cytosol)
   Genes: folE [b2153]

170. 6-carboxy-5,6,7,8-tetrahydropterin synthase, EC 4.1.2.50
   2-Amino-4-hydroxy-6-(erythro-1,2,3-trihydroxypropyl)dihydropteridine triphosphate + H2O → Acetaldehyde + 6-carboxy-5,6,7,8-tetrahydropterin + H+ + Inorganic triphosphate  (cytosol)
   Genes: queD [b2765]

171. 7-deaza-7-carboxyguanine synthase, EC 4.3.99.3
   6-carboxy-5,6,7,8-tetrahydropterin + H+ → 7-deaza-7-carboxyguanine + Ammonium  (cytosol)

172. 7-cyano-7-carbaguanine synthase, EC 6.3.4.20
   ATP + 7-deaza-7-carboxyguanine + Ammonium → ADP + H+ + H2O + Phosphate + 7-cyano-7-carbaguanine  (cytosol)
   Genes: queC [b0444]

173. 7-cyano-7-deazaguanine reductase, EC 1.7.1.13
   3 H+ + 2 NADPH + 7-cyano-7-carbaguanine → 2 NADP+ + 7-aminomethyl-7-deazaguanine  (cytosol)
   Genes: queF [b2794]

174. Dihydroneopterin triphosphate 2'-epimerase, EC 5.1.99.
   2-Amino-4-hydroxy-6-(erythro-1,2,3-trihydroxypropyl)dihydropteridine triphosphate ⇌ Dihydromonapterin-triphosphate  (cytosol)
   Genes: folX [b2303]

175. Dihydroneopterin triphosphate pyrophosphatase, EC 3.6.1.67
   2-Amino-4-hydroxy-6-(erythro-1,2,3-trihydroxypropyl)dihydropteridine triphosphate + H2O → Dihydroneopterin monophosphate + H+ + Diphosphate  (cytosol)
   Genes: mutT [b0099] or nudB [b1865]

176. Dihydroneopterin monophosphate dephosphorylase, EC 3.6.1, 3.6.1.-
   Dihydroneopterin monophosphate + H2O → Dihydroneopterin + Phosphate  (cytosol)

177. Dihydroneopterin aldolase reversible, EC 4.1.2.25
   Dihydroneopterin ⇌ 6-hydroxymethyl dihydropterin + Glycolaldehyde  (cytosol)
   Genes: folB [b3058]

178. 6-hydroxymethyl-dihydropterin pyrophosphokinase, EC 2.7.6.3
   6-hydroxymethyl dihydropterin + ATP → 6-hydroxymethyl-dihydropterin pyrophosphate + AMP + H+  (cytosol)
   Genes: folK [b0142]

179. Dihydroneopterin epimerase
   Dihydroneopterin ⇌ Dihydromonapterin  (cytosol)
   Genes: folB [b3058]

180. Dihydromonapterin reductase
   Dihydromonapterin + H+ + NADPH → NADP+ + Tetrahydromonapterin  (cytosol)
   Genes: folM [b1606]

181. GTP cyclohydrolase II (25drapp), EC 3.5.4.25
   GTP + 3 H2O → 2,5-Diamino-6-(ribosylamino)-4-(3H)-pyrimidinone 5'-phosphate + Formate + 2 H+ + Diphosphate  (cytosol)
   Genes: ribA [b1277]

182. Diaminohydroxyphosphoribosylaminopryrimidine deaminase (25drapp), EC 3.5.4.26
   2,5-Diamino-6-(ribosylamino)-4-(3H)-pyrimidinone 5'-phosphate + H+ + H2O → 5-Amino-6-(5'-phosphoribosylamino)uracil + Ammonium  (cytosol)
   Genes: ribD [b0414]

183. 5-amino-6-(5-phosphoribosylamino)uracil reductase, EC 1.1.1.193
   5-Amino-6-(5'-phosphoribosylamino)uracil + H+ + NADPH → 5-Amino-6-(5'-phosphoribitylamino)uracil + NADP+  (cytosol)
   Genes: ribD [b0414]

184. Pyrimidine phosphatase, EC 3.1.3.-, 3.1.3.104
   5-Amino-6-(5'-phosphoribitylamino)uracil + H2O → 4-(1-D-Ribitylamino)-5-aminouracil + Phosphate  (cytosol)

185. GTP diphosphokinase, EC 2.7.6.5
   ATP + GTP → AMP + Guanosine 3'-diphosphate 5'-triphosphate + H+  (cytosol)
   Genes: relA [b2784]

186. Guanosine 3'-diphosphate 5'-triphosphate 3'-diphosphatase, EC 3.1.7.2
   Guanosine 3'-diphosphate 5'-triphosphate + H2O → GTP + Diphosphate  (cytosol)
   Genes: spoT [b3650]

187. Guanosine-5'-triphosphate,3'-diphosphate diphosphatase, EC 3.6.1.11, 3.6.1.40
   Guanosine 3'-diphosphate 5'-triphosphate + H2O → H+ + Phosphate + Guanosine 3',5'-bis(diphosphate)  (cytosol)
   Genes: gpp [b3779]

188. Hydroxyethylthiazole kinase, EC 2.7.1.50
   4-Methyl-5-(2-hydroxyethyl)-thiazole + ATP → 4-Methyl-5-(2-phosphoethyl)-thiazole + ADP + H+  (cytosol)
   Genes: thiM [b2104]

189. Hydroxymethylpyrimidine kinase (ATP), EC 2.7.1.49
   4-Amino-5-hydroxymethyl-2-methylpyrimidine + ATP → 4-Amino-2-methyl-5-phosphomethylpyrimidine + ADP + H+  (cytosol)
   Genes: thiD [b2103] or pdxK [b2418]

190. Isochorismate synthase, EC 5.4.4.2
   Chorismate ⇌ Isochorismate  (cytosol)
   Genes: menF [b2265]

191. Isochorismatase, EC 3.3.2.1
   H2O + Isochorismate → 2,3-Dihydro-2,3-dihydroxybenzoate + Pyruvate  (cytosol)
   Genes: entB [b0595]

192. Isochorismate synthase, EC 5.4.4.2
   Chorismate → Isochorismate  (cytosol)
   Genes: entC [b0593]

193. Lipoate-ATP adenylate transferase, EC 2.7.7.63, 6.3.1.20
   ATP + Lipoate → Lipoyl-AMP + Diphosphate  (cytosol)
   Genes: lplA [b4386]

194. Lipoyl-adenylate protein ligase
   Lipoyl-AMP → AMP + Lipoate (protein bound)  (cytosol)
   Genes: lplA [b4386]

195. Lipoyl(octanoyl) transferase
   H+ + Octanoyl-ACP (n-C8:0ACP) → Acyl carrier protein + Octanoate (protein bound)  (cytosol)
   Genes: lipB [b0630]

196. Malonyl-CoA methyltransferase
   S-Adenosyl-L-methionine + Malonyl-CoA → S-Adenosyl-L-homocysteine + Malonyl-CoA methyl ester  (cytosol)
   Genes: bioC [b0777]

197. 3-Oxo-glutaryl-[ACP] methyl ester synthase
   H+ + Malonyl-[acyl-carrier protein] + Malonyl-CoA methyl ester → CO2 + CoA + 3-Oxo-glutaryl-[acyl-carrier protein] methyl ester  (cytosol)
   Genes: fabH [b1091]

198. 3-Oxo-glutaryl-[ACP] methyl ester reductase
   H+ + NADPH + 3-Oxo-glutaryl-[acyl-carrier protein] methyl ester → 3-Hydroxyglutaryl-[acyl-carrier protein] methyl ester + NADP+  (cytosol)
   Genes: fabG [b1093]

199. 3-Oxo-glutaryl-[ACP] methyl ester dehydratase, EC 4.2.1.59
   3-Hydroxyglutaryl-[acyl-carrier protein] methyl ester → Enoylglutaryl-[acyl-carrier protein] methyl ester + H2O  (cytosol)
   Genes: fabZ [b0180]

200. Enoylglutaryl-[ACP] methyl ester reductase, EC 1.3.1.10
   Enoylglutaryl-[acyl-carrier protein] methyl ester + H+ + NADPH → Glutaryl-[acyl-carrier protein] methyl ester + NADP+  (cytosol)
   Genes: fabI [b1288]

201. 3-Oxo-pimeloyl-[ACP] methyl ester synthase
   Glutaryl-[acyl-carrier protein] methyl ester + H+ + Malonyl-[acyl-carrier protein] → Acyl carrier protein + CO2 + 3-Oxo-pimeloyl-[acyl-carrier protein] methyl ester  (cytosol)
   Genes: fabB [b2323]

202. 3-Oxo-pimeloyl-[ACP] methyl ester reductase
   H+ + NADPH + 3-Oxo-pimeloyl-[acyl-carrier protein] methyl ester → 3-Hydroxypimeloyl-[acyl-carrier protein] methyl ester + NADP+  (cytosol)
   Genes: fabG [b1093]

203. 3-Oxo-pimeloyl-[ACP] methyl ester dehydratase, EC 4.2.1.59
   3-Hydroxypimeloyl-[acyl-carrier protein] methyl ester → Enoylpimeloyl-[acyl-carrier protein] methyl ester + H2O  (cytosol)
   Genes: fabZ [b0180]

204. Enoylpimeloyl-[ACP] methyl ester reductase, EC 1.3.1.10
   Enoylpimeloyl-[acyl-carrier protein] methyl ester + H+ + NADPH → NADP+ + Pimeloyl-[acyl-carrier protein] methyl ester  (cytosol)
   Genes: fabI [b1288]

205. Pimeloyl-[ACP] methyl ester esterase, EC 3.1.1.85
   H2O + Pimeloyl-[acyl-carrier protein] methyl ester → Methanol + Pimeloyl-[acyl-carrier protein]  (cytosol)
   Genes: bioH [b3412]

206. 3-methyl-2-oxobutanoate hydroxymethyltransferase, EC 2.1.2.11
   3-Methyl-2-oxobutanoate + H2O + 5,10-Methylenetetrahydrofolate → 2-Dehydropantoate + 5,6,7,8-Tetrahydrofolate  (cytosol)
   Genes: panB [b0134]

207. 2-dehydropantoate 2-reductase, EC 1.1.1.169
   2-Dehydropantoate + H+ + NADPH → NADP+ + (R)-Pantoate  (cytosol)
   Genes: panE [b0425] or ilvC [b3774]

208. NAD diphosphatase, EC 3.6.1.22, 3.6.1.9
   H2O + NAD+ → AMP + 2 H+ + NMN  (cytosol)
   Genes: nudC [b3996] or ligA [b2411]

209. Nicotinamide-nucleotide adenylyltransferase, EC 2.7.7.1, 2.7.7.18
   ATP + H+ + NMN → NAD+ + Diphosphate  (cytosol)
   Genes: nadR [b4390] or nadD [b0639]

210. Nicotinamide-nucleotide amidase, EC 3.5.1.42
   H2O + NMN → Ammonium + Nicotinate D-ribonucleotide  (cytosol)

211. NMN nucleosidase, EC 3.2.2.14
   H2O + NMN → H+ + Nicotinamide + Alpha-D-Ribose 5-phosphate  (cytosol)

212. Nicotinamidase, EC 3.5.1.19
   H2O + Nicotinamide → Nicotinate + Ammonium  (cytosol)
   Genes: pncA [b1768]

213. NAD kinase, EC 2.7.1.23
   ATP + NAD+ → ADP + H+ + NADP+  (cytosol)
   Genes: nadK [b2615]

214. NAD nucleosidase, EC 3.2.2.5, 3.2.2.6, 3.5.1.-
   H2O + NAD+ → ADPribose + H+ + Nicotinamide  (cytosol)

215. NADP phosphatase, EC 3.1.3.-, 3.1.3.1, 3.1.3.2
   H2O + NADP+ → NAD+ + Phosphate  (cytosol)

216. NAD synthase (nh3), EC 6.3.1.5, 6.3.5.1
   ATP + Deamino-NAD+ + Ammonium → AMP + H+ + NAD+ + Diphosphate  (cytosol)
   Genes: nadE [b1740]

217. Octanoate non-lipoylated apo domain ligase
   ATP + H+ + Octanoate (n-C8:0) → AMP + Octanoate (protein bound) + Diphosphate  (cytosol)
   Genes: lplA [b4386]

218. Thiamine kinase, EC 2.7.1.89
   ATP + Thiamin → ADP + H+ + Thiamin monophosphate  (cytosol)
   Genes: thiK [b1106]

219. Tyrosine lyase, EC 4.1.99.19
   S-Adenosyl-L-methionine + NADPH + L-Tyrosine → P-Cresol + 5'-Deoxyadenosine + Dehydroglycine + H+ + L-Methionine + NADP+  (cytosol)
   Genes: thiG [b3991]

Subsystem: Cofactor and Prosthetic Group Biosynthesis